Pathway: Pyruvate metabolism - Alicycliphilus denitrificans K601
KEGG pathway adk00620
Organism: Alicycliphilus denitrificans K601 (Prokaryotes > Bacteria > Betaproteobacteria > Alicycliphilus)
Projected from a reference pathway through KEGG orthologs, so not all of it need apply to this organism.
Only part of this genome's gene assignments is listed here.
Class: Metabolism > Carbohydrate metabolism

[Pyruvate oxidation, pyruvate => acetyl-CoA (module M00307, complete in this genome)]
1) Pyruvate + Thiamin diphosphate => 2-(alpha-Hydroxyethyl)thiamine diphosphate. Pyruvate + Thiamin diphosphate <=> 2-(alpha-Hydroxyethyl)thiamine diphosphate + CO2 (R00014, EC 1.2.4.1). Catalysed by pyruvate dehydrogenase E1 component: Alide2_2293, Alide2_2415.
2) 2-(alpha-Hydroxyethyl)thiamine diphosphate + Enzyme N6-(lipoyl)lysine <=> [Dihydrolipoyllysine-residue acetyltransferase] S-acetyldihydrolipoyllysine + Thiamin diphosphate (R03270, EC 1.2.4.1). Catalysed by pyruvate dehydrogenase E1 component: Alide2_2293, Alide2_2415.
3) [Dihydrolipoyllysine-residue acetyltransferase] S-acetyldihydrolipoyllysine <=> Acetyl-CoA + Enzyme N6-(dihydrolipoyl)lysine. Acetyl-CoA + Enzyme N6-(dihydrolipoyl)lysine <=> CoA + [Dihydrolipoyllysine-residue acetyltransferase] S-acetyldihydrolipoyllysine (R02569, EC 2.3.1.12). Catalysed by pyruvate dehydrogenase E2 component (dihydrolipoyllysine-residue acetyltransferase): Alide2_2416.
- Alternative to steps 1-3: Pyruvate => Acetyl-CoA. Pyruvate + CoA + NAD+ <=> Acetyl-CoA + CO2 + NADH + H+ (R00209, EC 1.2.1.104). Catalysed by pyruvate dehydrogenase E1 component: Alide2_2293, Alide2_2415; dihydrolipoyl dehydrogenase: Alide2_0596, Alide2_2417, Alide2_3024; pyruvate dehydrogenase E2 component (dihydrolipoyllysine-residue acetyltransferase): Alide2_2416.
4) Enzyme N6-(dihydrolipoyl)lysine <=> Enzyme N6-(lipoyl)lysine. Enzyme N6-(dihydrolipoyl)lysine + NAD+ <=> Enzyme N6-(lipoyl)lysine + NADH + H+ (R07618, EC 1.8.1.4). Catalysed by dihydrolipoyl dehydrogenase: Alide2_0596, Alide2_2417, Alide2_3024.

[CAM (Crassulacean acid metabolism), dark (module M00168, complete in this genome)]
1) Phosphoenolpyruvate + CO2 => Oxaloacetate. Orthophosphate + Oxaloacetate <=> H2O + Phosphoenolpyruvate + CO2 (R00345, EC 4.1.1.31). Catalysed by phosphoenolpyruvate carboxylase: Alide2_1649.
2) Oxaloacetate <=> (S)-Malate. (S)-Malate + NAD+ <=> Oxaloacetate + NADH + H+ (R00342, EC 1.1.1.37). Catalysed by malate dehydrogenase: Alide2_2216.

[Further reactions]
- (S)-Malate <=> Pyruvate + CO2. (S)-Malate + NADP+ <=> Pyruvate + CO2 + NADPH + H+ (R00216, EC 1.1.1.40). Catalysed by malate dehydrogenase (oxaloacetate-decarboxylating)(NADP+): Alide2_1335, Alide2_4704.
- Acetyl phosphate <=> Acetate. ATP + Acetate <=> ADP + Acetyl phosphate (R00315, EC 2.7.2.1). Catalysed by acetate kinase: Alide2_2712, Alide2_4421.
- Pyruvate <=> Phosphoenolpyruvate. ATP + Pyruvate + H2O <=> AMP + Phosphoenolpyruvate + Orthophosphate (R00199, EC 2.7.9.2). Catalysed by pyruvate, water dikinase: Alide2_1662.
- Phosphoenolpyruvate => Pyruvate. ATP + Pyruvate <=> ADP + Phosphoenolpyruvate (R00200, EC 2.7.1.40). Catalysed by pyruvate kinase: Alide2_4500.
- Acetyl phosphate => Acetate. Acetyl phosphate + H2O <=> Acetate + Orthophosphate (R00317, EC 3.6.1.7). Catalysed by acylphosphatase: Alide2_0018.
- Acetate <=> Acetyl-CoA. ATP + Acetate + CoA <=> ADP + Acetyl-CoA + Orthophosphate (R00229, EC 6.2.1.13). Catalysed by acetate---CoA ligase (ADP-forming): Alide2_0031, Alide2_0230, Alide2_1161, Alide2_1232, Alide2_1841, Alide2_4535, Alide2_4640.
- Acetate <=> Acetyl adenylate. ATP + Acetate <=> Diphosphate + Acetyl adenylate (R00316, EC 6.2.1.1). Catalysed by acetyl-CoA synthetase: Alide2_1512, Alide2_3751, Alide2_4547, Alide2_4652.
- Acetyl adenylate <=> Acetyl-CoA. Acetyl adenylate + CoA <=> AMP + Acetyl-CoA (R00236, EC 6.2.1.1). Catalysed by acetyl-CoA synthetase: Alide2_1512, Alide2_3751, Alide2_4547, Alide2_4652.
- Acetyl-CoA => Acetoacetyl-CoA. 2 Acetyl-CoA <=> CoA + Acetoacetyl-CoA (R00238, EC 2.3.1.9). Catalysed by acetyl-CoA C-acetyltransferase: Alide2_0157, Alide2_1166, Alide2_1511, Alide2_1838, Alide2_2374, Alide2_2456, Alide2_2952, Alide2_3219, Alide2_3245, Alide2_4115, Alide2_4176, Alide2_4259, Alide2_4336.
- Acetyl-CoA => (S)-Malate. (S)-Malate + CoA <=> Acetyl-CoA + H2O + Glyoxylate (R00472, EC 2.3.3.9). Catalysed by malate synthase: Alide2_4446.
- Acetate <=> Acetyl-CoA. Succinyl-CoA + Acetate <=> Acetyl-CoA + Succinate (R10343, EC 2.8.3.18). Catalysed by succinyl-CoA:acetate CoA-transferase: Alide2_0070.
- Acetyl-CoA => Malonyl-CoA. ATP + Acetyl-CoA + HCO3- <=> ADP + Orthophosphate + Malonyl-CoA (R00742, EC 6.4.1.2). Catalysed by acetyl-CoA carboxylase, biotin carboxylase subunit: Alide2_3831, Alide2_4641; acetyl-CoA carboxylase carboxyl transferase subunit alpha: Alide2_2312; acetyl-CoA carboxylase carboxyl transferase subunit beta: Alide2_1298; acetyl-CoA carboxylase biotin carboxyl carrier protein: Alide2_3830; acetyl-CoA/propionyl-CoA/long-chain acyl-CoA carboxylase, biotin carboxylase, biotin carboxyl carrier protein: Alide2_3184.
- Acetyl-CoA => alpha-Isopropylmalate. alpha-Isopropylmalate + CoA <=> Acetyl-CoA + 3-Methyl-2-oxobutanoic acid + H2O (R01213, EC 2.3.3.13). Catalysed by 2-isopropylmalate synthase: Alide2_3121, Alide2_3122.
- (R)-Lactate => Pyruvate. (R)-Lactate + 2 Ferricytochrome c <=> Pyruvate + 2 Ferrocytochrome c + 2 H+ (R00197, EC 1.1.2.4). Catalysed by D-lactate dehydrogenase (cytochrome): Alide2_0066.
- (R)-Lactate <=> Pyruvate. (R)-Lactate + NAD+ <=> Pyruvate + NADH + H+ (R00704, EC 1.1.1.28). Catalysed by D-lactate dehydrogenase: Alide2_2720.
- Phosphoenolpyruvate => Pyruvate. Nucleoside triphosphate + Pyruvate <=> NDP + Phosphoenolpyruvate (R02320, EC 2.7.1.40). Catalysed by pyruvate kinase: Alide2_4500.
- Oxaloacetate <=> Phosphoenolpyruvate. GTP + Oxaloacetate <=> GDP + Phosphoenolpyruvate + CO2 (R00431, EC 4.1.1.32). Catalysed by phosphoenolpyruvate carboxykinase (GTP): Alide2_0103.
- Oxaloacetate <=> Phosphoenolpyruvate. ITP + Oxaloacetate <=> IDP + Phosphoenolpyruvate + CO2 (R00726, EC 4.1.1.32). Catalysed by phosphoenolpyruvate carboxykinase (GTP): Alide2_0103.
- (S)-Malate <=> Fumarate. (S)-Malate <=> Fumarate + H2O (R01082, EC 4.2.1.2). Catalysed by fumarate hydratase, class I: Alide2_3757; fumarate hydratase, class II: Alide2_3756.
- (S)-Lactate => Pyruvate. (S)-Lactate + 2 Ferricytochrome c <=> Pyruvate + 2 Ferrocytochrome c + 2 H+ (R00196, EC 1.1.2.3). Catalysed by L-lactate dehydrogenase (cytochrome): Alide2_1022, Alide2_1240, Alide2_1397.
- Acetaldehyde <=> Acetyl-CoA. Acetaldehyde + CoA + NAD+ <=> Acetyl-CoA + NADH + H+ (R00228, EC 1.2.1.10). Catalysed by acetaldehyde/propanal dehydrogenase: Alide2_0283.
- Acetaldehyde <=> Acetate. Acetaldehyde + NAD+ + H2O <=> Acetate + NADH + H+ (R00710, EC 1.2.1.3). Catalysed by aldehyde dehydrogenase (NAD+): Alide2_1534, Alide2_3146.
- Acetaldehyde <=> Acetate. Acetaldehyde + NADP+ + H2O <=> Acetate + NADPH + H+ (R00711, EC 1.2.1.-). Catalysed by aldehyde dehydrogenase: Alide2_4466.
- Ethanol <=> Acetaldehyde. Ethanol + NAD+ <=> Acetaldehyde + NADH + H+ (R00754, EC 1.1.1.1). Catalysed by S-(hydroxymethyl)glutathione dehydrogenase / alcohol dehydrogenase: Alide2_2545; alcohol dehydrogenase, propanol-preferring: Alide2_0971, Alide2_4294.
- (R)-S-Lactoylglutathione => (R)-Lactate. (R)-S-Lactoylglutathione + H2O <=> Glutathione + (R)-Lactate (R01736, EC 3.1.2.6). Catalysed by hydroxyacylglutathione hydrolase: Alide2_0288, Alide2_3164.
- (R)-Lactaldehyde <=> Methylglyoxal. (R)-Lactaldehyde + NAD+ <=> Methylglyoxal + NADH + H+ (R02527, EC 1.1.1.79). Catalysed by glyoxylate/hydroxypyruvate reductase: Alide2_4142.
- (R)-S-Lactoylglutathione <=> Methylglyoxal. (R)-S-Lactoylglutathione <=> Glutathione + Methylglyoxal (R02530, EC 4.4.1.5). Catalysed by lactoylglutathione lyase: Alide2_2485, Alide2_2959.

[Other genes on the map]
- Alide2_3272: Glyoxylate reductase [K00090; EC 1.1.1.79, 1.1.1.81, 1.1.1.215]

[Modules complete in this genome]
- Phosphate acetyltransferase-acetate kinase pathway, acetyl-CoA => acetate (M00579)
- CAM (Crassulacean acid metabolism), dark (M00168)
- Pyruvate oxidation, pyruvate => acetyl-CoA (M00307)
